Streptomycin biosynthesis in Niabella soli DSM 19437
Subsystem of KBase model GCF_000243115.2, a genome-scale metabolic model of Niabella soli DSM 19437. It holds 7 reactions and 19 genes.
The model file names no subsystems; reactions are grouped by the subsystem or pathway that their identifiers have in BiGG, VMH, KEGG or MetaCyc, so a group may be only a fragment of its pathway.

1. dTTP:alpha-D-glucose-1-phosphate thymidylyltransferase (rxn01675_c0), EC 2.7.7.24
   Glucose-1-phosphate + TTP <=> PPi + dTDPglucose  (cytosol)
   Genes: NIASO_RS01520 and NIASO_RS10525 and NIASO_RS05670
   KEGG R02328

2. dTDPglucose 4,6-hydro-lyase (rxn01997_c0), EC 4.2.1.46
   dTDPglucose => H2O + dTDP-4-oxo-6-deoxy-D-glucose  (cytosol)
   Genes: NIASO_RS01530
   KEGG R06513

3. dTDP-4-dehydro-6-deoxy-D-glucose 3,5-epimerase (rxn02000_c0), EC 5.1.3.13
   dTDP-4-oxo-6-deoxy-D-glucose <=> dTDP-4-oxo-L-rhamnose  (cytosol)
   Genes: NIASO_RS01525
   KEGG R06514

4. dTDP-6-deoxy-L-mannose:NADP+ 4-oxidoreductase (rxn02003_c0), EC 1.1.1.133
   NADP + dTDP-rhamnose <=> NADPH + H+ + dTDP-4-oxo-L-rhamnose  (cytosol)
   Genes: NIASO_RS06005 and NIASO_RS07160
   KEGG R02777

5. 1D-myo-Inositol 3-phosphate phosphohydrolase (rxn00883_c0), EC 3.1.3.25
   H2O + Inositol 3-phosphate => Phosphate + L-Inositol  (cytosol)
   Genes: NIASO_RS15055
   KEGG R01187

6. myo-Inositol:NAD+ 2-oxidoreductase (rxn00879_c0), EC 1.1.1.18
   NAD + L-Inositol <=> NADH + H+ + 2-Inosose  (cytosol)
   Genes: NIASO_RS11675 and NIASO_RS01385 and NIASO_RS14725 and NIASO_RS15130 and NIASO_RS01445 and NIASO_RS15135
   KEGG R01183

7. ATP:D-glucose 6-phosphotransferase (rxn00216_c0), EC 2.7.1.1, 2.7.1.2
   ATP + D-Glucose <=> ADP + H+ + D-glucose-6-phosphate  (cytosol)
   Genes: NIASO_RS14540 and NIASO_RS15450 and NIASO_RS14575 and NIASO_RS08100 and NIASO_RS15155
   KEGG R00299

Genes: NIASO_RS01525, NIASO_RS01530, NIASO_RS11675, NIASO_RS01385, NIASO_RS14725, NIASO_RS15130, NIASO_RS01445, NIASO_RS15135, NIASO_RS01520, NIASO_RS10525, NIASO_RS05670, NIASO_RS15055, NIASO_RS14540, NIASO_RS15450, NIASO_RS14575, NIASO_RS08100, NIASO_RS15155, NIASO_RS06005, NIASO_RS07160